Phospholipid Biosynthesis CL(14:0/18:1(9Z)/14:0/18:1(9Z)) (SMP0630829, PW670674)

Organism: Prevotella pallens ATCC 700821
Category: Metabolite Pathway / Metabolic
Propagated by homology from SMP0001062

Description
Phospholipids are membrane components in E. coli. The major phospholipids of E. coli are phosphatidylethanolamine, phosphatidylglycerol, and cardiolipin. All phospholipids contain sn-glycerol-3-phosphate esterified with fatty acids at the sn-1 and sn-2 positions. The reaction starts from a glycerone phosphate (dihydroxyacetone phosphate) produced in glycolysis. The glycerone phosphate is transformed into an sn-glycerol 3-phosphate (glycerol 3 phosphate) by NADPH-driven glycerol-3-phosphate dehydrogenase. sn-Glycerol 3-phosphate is transformed to a 1-acyl-sn-glycerol 3-phosphate (lysophosphatidic acid). This can be achieved by an sn-glycerol-3-phosphate acyltransferase that interacts either with a long-chain acyl-CoA or with an acyl-[acp]. The 1-acyl-sn-glycerol 3-phosphate is transformed into a 1,2-diacyl-sn-glycerol 3-phosphate (phosphatidic acid) through a 1-acylglycerol-3-phosphate O-acyltransferase. This compound is then converted into a CPD-diacylglycerol through a CTP phosphatidate cytididyltransferase. CPD-diacylglycerol can be transformed either into an L-1-phosphatidylserine or an L-1-phosphatidylglycerol-phosphate through a phosphatidylserine synthase or a phosphatidylglycerophosphate synthase, respectively. The L-1-phosphatidylserine transforms into L-1-phosphatidylethanolamine through a phosphatidylserine decarboxylase. On the other hand, L-1-phosphatidylglycerol-phosphate gets transformed into an L-1-phosphatidyl-glycerol through a phosphatidylglycerophosphatase. These 2 products combine to produce a cardiolipin and an ethanolamine. The L-1 phosphatidyl-glycerol can also interact with cardiolipin synthase resulting in a glycerol and a cardiolipin.

Reactions among these elements
1. 2 PG(14:0/18:1(9Z)) => Glycerol + CL(14:0/18:1(9Z)/14:0/18:1(9Z)); catalysed by cardiolipin synthase
2. LysoPA(14:0/0:0) + Oleoyl-CoA => Coenzyme A + PA(14:0/18:1(9Z)); catalysed by 1-Acyl-sn-glycerol-3-phosphate acyltransferase
3. PA(14:0/18:1(9Z)) + Hydrogen Ion + Cytidine triphosphate => Pyrophosphate + CDP-DG(14:0/18:1(9Z)); catalysed by Phosphatidate cytidylyltransferase

Proteins
Glycerol-3-phosphate dehydrogenase; 1-acyl-sn-glycerol-3-phosphate acyltransferase; Phosphatidate cytidylyltransferase; Cardiolipin synthase; Membrane protein; 1,4-Alpha-Glucan branching enzyme; Pyruvate dehydrogenase

Genes in the diagram
gpsA, HMPREF9144_0054, HMPREF9144_2250, cdsA, cls, HMPREF9144_0081, HMPREF9144_2758, HMPREF9144_2269, glgB, cls2

Metabolites
acyl-[acp] ; a holo-[acyl-carrier protein]; Carbon dioxide; CDP-DG(14:0/18:1(9Z)); CL(14:0/18:1(9Z)/14:0/18:1(9Z)); Coenzyme A; Cytidine monophosphate; Cytidine triphosphate; Dihydroxyacetone phosphate; Ethanolamine; Glycerol; Glycerol 3-phosphate; Hydrogen Ion; L-Serine; LysoPA(14:0/0:0); NADP; NADPH; Oleoyl-CoA; PA(14:0/18:1(9Z)); PE(14:0/18:1(9Z)); PG(14:0/18:1(9Z)); PGP(14:0/18:1(9Z)); Phosphate; Phosphatidic Acid; Protein; PS(14:0/18:1(9Z)); Pyrophosphate; Tetradecanoyl-CoA ; Water